Organism: Rattus norvegicus
Category: Metabolic

Description
A triglyceride (TG, triacylglycerol, TAG, or triacylglyceride) is an ester derived from glycerol and three fatty acids. Triglycerides are the main constituents of body fat in humans and other animals, as well as vegetable fat. They are also present in the blood to enable the bidirectional transference of adipose fat and blood glucose from the liver, and are a major component of human skin oils (Wikipedia). De novo biosynthesis of triglycerides is also known as the phosphatidic acid pathway, and it is mainly associated with the liver and adipose tissue. All membrane-localized enzymes are coloured dark green in the image. First, dihydroxyacetone phosphate (or glycerone phosphate) from glycolysis is used by the cytosolic enzyme glycerol-3-phosphate dehydrogenase [NAD(+)] to synthesize sn-glycerol 3-phosphate. Second, the mitochondrial outer membrane enzyme glycerol-3-phosphate acyltransferase esterifies an acyl-group to the sn-1 position of sn-glycerol 3-phosphate to form 1-acyl-sn-glycerol 3-phosphate (lysophosphatidic acid or LPA). The next three steps are localized to the endoplasmic reticulum membrane. The enzyme 1-acyl-sn-glycerol-3-phosphate acyltransferase converts LPA into phosphatidic acid (1,2-diacyl-sn-glycerol 3-phosphate) by esterifying an acyl-group to the sn-2 position of the glycerol backbone. Next, magnesium-dependent phosphatidate phosphatase catalyzes the conversion of phosphatidic acid into diacylglycerol. Last, the enzyme diacylglycerol O-acyltransferase synthesizes triacylglycerol from diacylglycerol and a fatty acyl-CoA.

Proteins
Glycerol-3-phosphate dehydrogenase [NAD(+)] (Gpd1l, D3ZAP9); Glycerol-3-phosphate acyltransferase 2, mitochondrial (Gpat2, D3ZI76); 1-acylglycerol-3-phosphate O-acyltransferase 1; Lipin 2; Diacylglycerol O-acyltransferase 1 (Dgat1, Q9ERM3)

Metabolites
Anteisoheptadecanoyl-CoA; Coenzyme A; DG(i-21:0/16:0/0:0); Dihydroxyacetone phosphate; Glycerol 3-phosphate; Hydrogen Ion; Isoheneicosanoyl-CoA; LPA(i-21:0/0:0); NAD; NADH; PA(i-21:0/16:0); Palmityl-CoA; Phosphate; TG(i-21:0/16:0/a-17:0); Water

Reactions
1. NADH + Dihydroxyacetone phosphate + Hydrogen Ion => NAD + Glycerol 3-phosphate; catalysed by Glycerol-3-phosphate dehydrogenase [NAD(+)], cytoplasmic (Gpd1l)
2. Isoheneicosanoyl-CoA + Glycerol 3-phosphate => Coenzyme A + LPA(i-21:0/0:0); catalysed by Glycerol-3-phosphate acyltransferase 2, mitochondrial (Gpat2)
3. Transport: LPA(i-21:0/0:0) [Mitochondrial Outer Membrane] => LPA(i-21:0/0:0) [Endoplasmic Reticulum Membrane]
4. Palmityl-CoA + LPA(i-21:0/0:0) => Coenzyme A + PA(i-21:0/16:0); catalysed by 1-acylglycerol-3-phosphate O-acyltransferase 1
5. Water + PA(i-21:0/16:0) => DG(i-21:0/16:0/0:0) + Phosphate; catalysed by Lipin 2
6. Anteisoheptadecanoyl-CoA + DG(i-21:0/16:0/0:0) => Coenzyme A + TG(i-21:0/16:0/a-17:0); catalysed by Diacylglycerol O-acyltransferase (Dgat1)

Linked pathways
Glycolysis via Dihydroxyacetone phosphate

Pathway: De Novo Triacylglycerol Biosynthesis TG(i-21:0/16:0/a-17:0) (SMP0107645, PW108686)